One subsystem of BiGGr 1045010_15, a genome-scale metabolic model of Escherichia coli O157 (genome 1045010.15): 268 reactions and 9 genes (part 2 of 2).
The model file names no subsystems; reactions are grouped by the subsystem or pathway that their identifiers have in BiGG, VMH, KEGG or MetaCyc, so a group may be only a fragment of its pathway.

135. N-Acetyl-D-glucosamine transport via diffusion (extracellular to periplasm)
   N-acetyl-D-glucosamine [extracellular space] ⇌ N-acetyl-D-glucosamine [periplasm]
   Genes: PEGABIJF_04464 or PEGABIJF_03739 or PEGABIJF_02955 or PEGABIJF_01723

136. L-methionine transport via diffusion (extracellular to periplasm)
   L-methionine [extracellular space] ⇌ L-methionine [periplasm]
   Genes: PEGABIJF_04464 or PEGABIJF_03739 or PEGABIJF_02955 or PEGABIJF_01723

137. mannitol transport via diffusion (extracellular to periplasm)
   D-mannitol [extracellular space] ⇌ D-mannitol [periplasm]
   Genes: PEGABIJF_02955 or PEGABIJF_01723 or PEGABIJF_04464 or PEGABIJF_03739

138. glucose 6-phosphate transport via diffusion (extracellular to periplasm)
   D-glucopyranose 6-phosphate(2-) [extracellular space] ⇌ D-glucopyranose 6-phosphate(2-) [periplasm]
   Genes: PEGABIJF_04464 or PEGABIJF_03739 or PEGABIJF_02955 or PEGABIJF_01723

139. sodium transport via diffusion (extracellular to periplasm)
   sodium(1+) [extracellular space] ⇌ sodium(1+) [periplasm]
   Genes: PEGABIJF_04464 or PEGABIJF_03739 or PEGABIJF_02955 or PEGABIJF_01723

140. molybdate transport via diffusion (extracellular to periplasm)
   molybdate [extracellular space] ⇌ molybdate [periplasm]
   Genes: PEGABIJF_04464 or PEGABIJF_03739 or PEGABIJF_02955 or PEGABIJF_01723

141. nickel transport via diffusion (extracellular to periplasm)
   nickel(2+) [extracellular space] ⇌ nickel(2+) [periplasm]
   Genes: PEGABIJF_04464 or PEGABIJF_03739 or PEGABIJF_02955 or PEGABIJF_01723

142. Nicotinic acid transport via diffusion (extracellular to periplasm)
   nicotinate [extracellular space] ⇌ nicotinate [periplasm]
   Genes: PEGABIJF_04464 or PEGABIJF_03739 or PEGABIJF_02955 or PEGABIJF_01723

143. ammonia transport via diffusion (extracellular to periplasm)
   ammonium [extracellular space] ⇌ ammonium [periplasm]
   Genes: PEGABIJF_02955 or PEGABIJF_01723 or PEGABIJF_04464 or PEGABIJF_03739

144. hydrogen peroxide transport via diffusion (external)
   hydrogen peroxide [extracellular space] ⇌ hydrogen peroxide [periplasm]
   Genes: PEGABIJF_04464 or PEGABIJF_03739 or PEGABIJF_02955 or PEGABIJF_01723

145. adenine transport via diffusion (extracellular to periplasm)
   adenine [extracellular space] ⇌ adenine [periplasm]
   Genes: PEGABIJF_04464 or PEGABIJF_03739 or PEGABIJF_02955 or PEGABIJF_01723

146. arsenite transport via diffusion (extracellular to periplasm)
   arsenite(3-) [extracellular space] ⇌ arsenite(3-) [periplasm]
   Genes: PEGABIJF_04464 or PEGABIJF_03739 or PEGABIJF_02955 or PEGABIJF_01723

147. agmatine transport via diffusion (extracellular to periplasm)
   agmatinium(2+) [extracellular space] ⇌ agmatinium(2+) [periplasm]
   Genes: PEGABIJF_04464 or PEGABIJF_03739 or PEGABIJF_02955 or PEGABIJF_01723

148. L-alanine transport via diffusion (extracellular to periplasm)
   L-alanine [extracellular space] ⇌ L-alanine [periplasm]
   Genes: PEGABIJF_04464 or PEGABIJF_02955 or PEGABIJF_01723 or PEGABIJF_03739

149. beta-alanine transport via diffusion (extracellular to periplasm)
   beta-alanine [extracellular space] ⇌ beta-alanine [periplasm]
   Genes: PEGABIJF_04464 or PEGABIJF_03739 or PEGABIJF_02955 or PEGABIJF_01723

150. D-Alanine transport via diffusion (extracellular to periplasm)
   D-alanine [extracellular space] ⇌ D-alanine [periplasm]
   Genes: PEGABIJF_04464 or PEGABIJF_03739 or PEGABIJF_02955 or PEGABIJF_01723

151. 2-O-alpha-mannosyl-D-glycerate transport via diffusion (extracellular to periplasm)
   2-(alpha-D-mannosyl)-D-glycerate [extracellular space] ⇌ 2-(alpha-D-mannosyl)-D-glycerate [periplasm]
   Genes: PEGABIJF_04464 or PEGABIJF_03739 or PEGABIJF_02955 or PEGABIJF_01723

152. AMP transport via diffusion (extracellular to periplasm)
   adenosine 5'-monophosphate(2-) [extracellular space] ⇌ adenosine 5'-monophosphate(2-) [periplasm]
   Genes: PEGABIJF_01723 or PEGABIJF_04464 or PEGABIJF_03739 or PEGABIJF_02955

153. D-fructuronate transport via diffusion (extracellular)
   D-fructofuranuronate [extracellular space] ⇌ D-fructofuranuronate [periplasm]
   Genes: PEGABIJF_04464 or PEGABIJF_03739 or PEGABIJF_02955 or PEGABIJF_01723

154. L-arabinose transport via diffusion (extracellular to periplasm)
   aldehydo-L-arabinose [extracellular space] ⇌ aldehydo-L-arabinose [periplasm]
   Genes: PEGABIJF_04464 or PEGABIJF_03739 or PEGABIJF_02955 or PEGABIJF_01723

155. L-arginine transport via diffusion (extracellular to periplasm)
   L-argininium(1+) [extracellular space] ⇌ L-argininium(1+) [periplasm]
   Genes: PEGABIJF_04464 or PEGABIJF_03739 or PEGABIJF_02955 or PEGABIJF_01723

156. L-ascorbate transport via diffusion (extracellular to periplasm)
   L-ascorbic acid [extracellular space] ⇌ L-ascorbic acid [periplasm]
   Genes: PEGABIJF_04464 or PEGABIJF_03739 or PEGABIJF_02955 or PEGABIJF_01723

157. D-glycerate transport via diffusion (extracellular to periplasm)
   D-glycerate [extracellular space] ⇌ D-glycerate [periplasm]
   Genes: PEGABIJF_04464 or PEGABIJF_03739 or PEGABIJF_02955 or PEGABIJF_01723

158. Butyrate transport via diffusion (extracellular to periplasm)
   butyrate [extracellular space] ⇌ butyrate [periplasm]
   Genes: PEGABIJF_04464 or PEGABIJF_03739 or PEGABIJF_02955 or PEGABIJF_01723

159. choline transport via diffusion (extracellular to periplasm)
   choline [extracellular space] ⇌ choline [periplasm]
   Genes: PEGABIJF_04464 or PEGABIJF_03739 or PEGABIJF_02955 or PEGABIJF_01723

160. S-methyl-L-methionine transport via diffusion (extracellular to periplasm)
   S-methyl-L-methionine [extracellular space] ⇌ S-methyl-L-methionine [periplasm]
   Genes: PEGABIJF_04464 or PEGABIJF_03739 or PEGABIJF_02955 or PEGABIJF_01723

161. iron (III) transport via diffusion (extracellular to periplasm)
   iron(3+) [extracellular space] ⇌ iron(3+) [periplasm]
   Genes: PEGABIJF_04464 or PEGABIJF_03739 or PEGABIJF_02955 or PEGABIJF_01723

162. magnesium (Mg+2) transport via diffusion (extracellular to periplasm)
   magnesium(2+) [extracellular space] ⇌ magnesium(2+) [periplasm]
   Genes: PEGABIJF_04464 or PEGABIJF_03739 or PEGABIJF_02955 or PEGABIJF_01723

163. zinc (Zn+2) transport via diffusion (extracellular to periplasm)
   zinc(2+) [extracellular space] ⇌ zinc(2+) [periplasm]
   Genes: PEGABIJF_04464 or PEGABIJF_03739 or PEGABIJF_02955 or PEGABIJF_01723

164. cadmium (Cd+2) transport via diffusion (extracellular to periplasm)
   cadmium(2+) [extracellular space] ⇌ cadmium(2+) [periplasm]
   Genes: PEGABIJF_04464 or PEGABIJF_03739 or PEGABIJF_02955 or PEGABIJF_01723

165. CO2 transport via diffusion (extracellular to periplasm)
   CO2 [extracellular space] ⇌ CO2 [periplasm]
   Genes: PEGABIJF_04464 or PEGABIJF_03739 or PEGABIJF_02955 or PEGABIJF_01723

166. L-carnitine transport via diffusion (extracellular to periplasm)
   (R)-carnitine [extracellular space] ⇌ (R)-carnitine [periplasm]
   Genes: PEGABIJF_04464 or PEGABIJF_03739 or PEGABIJF_02955 or PEGABIJF_01723

167. cobalt (Co+2) transport via diffusion (extracellular to periplasm)
   cobalt(2+) [extracellular space] ⇌ cobalt(2+) [periplasm]
   Genes: PEGABIJF_04464 or PEGABIJF_03739 or PEGABIJF_02955 or PEGABIJF_01723

168. deoxyinosine transport via diffusion (extracellular to periplasm)
   2'-deoxyinosine [extracellular space] ⇌ 2'-deoxyinosine [periplasm]
   Genes: PEGABIJF_04464 or PEGABIJF_03739 or PEGABIJF_02955 or PEGABIJF_01723

169. dIMP transport via diffusion (extracellular to periplasm)
   2'-deoxyinosine 5'-phosphate(2-) [extracellular space] ⇌ 2'-deoxyinosine 5'-phosphate(2-) [periplasm]
   Genes: PEGABIJF_04464 or PEGABIJF_03739 or PEGABIJF_02955 or PEGABIJF_01723

170. Dimethyl sulfide transport via diffusion (extracellular to periplasm)
   dimethyl sulfide [extracellular space] ⇌ dimethyl sulfide [periplasm]
   Genes: PEGABIJF_04464 or PEGABIJF_03739 or PEGABIJF_02955 or PEGABIJF_01723

171. cytosine transport via diffusion (extracellular to periplasm)
   cytosine [extracellular space] ⇌ cytosine [periplasm]
   Genes: PEGABIJF_04464 or PEGABIJF_03739 or PEGABIJF_02955 or PEGABIJF_01723

172. Cyanate transport via diffusion (extracellular to periplasm)
   cyanate [extracellular space] ⇌ cyanate [periplasm]
   Genes: PEGABIJF_01723 or PEGABIJF_04464 or PEGABIJF_03739 or PEGABIJF_02955

173. mercury (Hg+2) transport via diffusion (extracellular to periplasm)
   mercury(2+) [extracellular space] ⇌ mercury(2+) [periplasm]
   Genes: PEGABIJF_04464 or PEGABIJF_03739 or PEGABIJF_02955 or PEGABIJF_01723

174. xanthosine transport via diffusion (extracellular to periplasm)
   xanthosine [extracellular space] ⇌ xanthosine [periplasm]
   Genes: PEGABIJF_04464 or PEGABIJF_03739 or PEGABIJF_02955 or PEGABIJF_01723

175. L-cysteine transport via diffusion (extracellular to periplasm)
   L-cysteine zwitterion [extracellular space] ⇌ L-cysteine zwitterion [periplasm]
   Genes: PEGABIJF_04464 or PEGABIJF_03739 or PEGABIJF_02955 or PEGABIJF_01723

176. cytidine transport via diffusion (extracellular to periplasm)
   cytidine [extracellular space] ⇌ cytidine [periplasm]
   Genes: PEGABIJF_04464 or PEGABIJF_03739 or PEGABIJF_02955 or PEGABIJF_01723

177. Dihydroxyacetone transport via diffusion (extracellular to periplasm)
   dihydroxyacetone [extracellular space] ⇌ dihydroxyacetone [periplasm]
   Genes: PEGABIJF_04464 or PEGABIJF_03739 or PEGABIJF_02955 or PEGABIJF_01723

178. ethanol transport via diffusion (extracellular to periplasm)
   ethanol [extracellular space] ⇌ ethanol [periplasm]
   Genes: PEGABIJF_04464 or PEGABIJF_03739 or PEGABIJF_02955 or PEGABIJF_01723

179. Decanoate transport via diffusion (extracellular to periplasm)
   decanoate [extracellular space] ⇌ decanoate [periplasm]
   Genes: PEGABIJF_04464 or PEGABIJF_03739 or PEGABIJF_02955 or PEGABIJF_01723

180. acetoacetate transport via diffusion (extracellular to periplasm)
   acetoacetate [extracellular space] ⇌ acetoacetate [periplasm]
   Genes: PEGABIJF_04464 or PEGABIJF_03739 or PEGABIJF_02955 or PEGABIJF_01723

181. deoxyguanosine transport via diffusion (extracellular to periplasm)
   2'-deoxyguanosine [extracellular space] ⇌ 2'-deoxyguanosine [periplasm]
   Genes: PEGABIJF_04464 or PEGABIJF_03739 or PEGABIJF_02955 or PEGABIJF_01723

182. h2s transport via diffusion (extracellular to periplasm)
   hydrogen sulfide [extracellular space] ⇌ hydrogen sulfide [periplasm]
   Genes: PEGABIJF_02955 or PEGABIJF_01723 or PEGABIJF_04464 or PEGABIJF_03739

183. tyramine transport via diffusion (extracellular to periplasm)
   tyraminium [extracellular space] ⇌ tyraminium [periplasm]
   Genes: PEGABIJF_04464 or PEGABIJF_03739 or PEGABIJF_02955 or PEGABIJF_01723

184. CMP transport via diffusion (extracellular to periplasm)
   cytidine 5'-monophosphate(2-) [extracellular space] ⇌ cytidine 5'-monophosphate(2-) [periplasm]
   Genes: PEGABIJF_04464 or PEGABIJF_03739 or PEGABIJF_02955 or PEGABIJF_01723

185. dUMP transport via diffusion (extracellular to periplasm)
   dUMP(2-) [extracellular space] ⇌ dUMP(2-) [periplasm]
   Genes: PEGABIJF_04464 or PEGABIJF_03739 or PEGABIJF_02955 or PEGABIJF_01723

186. XMP transport via diffusion (extracellular to periplasm)
   5'-xanthylate(2-) [extracellular space] ⇌ 5'-xanthylate(2-) [periplasm]
   Genes: PEGABIJF_04464 or PEGABIJF_03739 or PEGABIJF_02955 or PEGABIJF_01723

187. formaldehyde transport via diffusion (extracellular to periplasm)
   formaldehyde [extracellular space] ⇌ formaldehyde [periplasm]
   Genes: PEGABIJF_04464 or PEGABIJF_03739 or PEGABIJF_02955 or PEGABIJF_01723

188. copper (Cu+2) transport via diffusion (extracellular to periplasm)
   copper(2+) [extracellular space] ⇌ copper(2+) [periplasm]
   Genes: PEGABIJF_02955 or PEGABIJF_01723 or PEGABIJF_04464 or PEGABIJF_03739

189. chloride (Cl-1) transport via diffusion (extracellular to periplasm)
   chloride [extracellular space] ⇌ chloride [periplasm]
   Genes: PEGABIJF_04464 or PEGABIJF_03739 or PEGABIJF_02955 or PEGABIJF_01723

190. D-cysteine transport via diffusion (extracellular to periplasm)
   D-cysteine zwitterion [extracellular space] ⇌ D-cysteine zwitterion [periplasm]
   Genes: PEGABIJF_04464 or PEGABIJF_03739 or PEGABIJF_02955 or PEGABIJF_01723

191. GMP transport via diffusion (extracellular to periplasm)
   guanosine 5'-monophosphate(2-) [extracellular space] ⇌ guanosine 5'-monophosphate(2-) [periplasm]
   Genes: PEGABIJF_01723 or PEGABIJF_04464 or PEGABIJF_03739 or PEGABIJF_02955

192. IMP transport via diffusion (extracellular to periplasm)
   IMP(2-) [extracellular space] ⇌ IMP(2-) [periplasm]
   Genes: PEGABIJF_04464 or PEGABIJF_03739 or PEGABIJF_02955 or PEGABIJF_01723

193. glycero-3-phospho-1-inositol transport via diffusion (extracellular to periplasm)
   1-(sn-glycero-3-O-phosphonato)-1D-myo-inositol [extracellular space] ⇌ 1-(sn-glycero-3-O-phosphonato)-1D-myo-inositol [periplasm]
   Genes: PEGABIJF_04464 or PEGABIJF_03739 or PEGABIJF_02955 or PEGABIJF_01723

194. glycerophoglycerol transport via diffusion (extracellular to periplasm)
   sn-glycero-3-phosphoglycerol(1-) [extracellular space] ⇌ sn-glycero-3-phosphoglycerol(1-) [periplasm]
   Genes: PEGABIJF_04464 or PEGABIJF_03739 or PEGABIJF_02955 or PEGABIJF_01723

195. glycero-3-phosphoethanolamine transport via diffusion (extracellular to periplasm)
   glycerophosphatidylethanolamine [extracellular space] ⇌ glycerophosphatidylethanolamine [periplasm]
   Genes: PEGABIJF_03739 or PEGABIJF_02955 or PEGABIJF_01723 or PEGABIJF_04464

196. glycero-3-phosphocholine transport via diffusion (extracellular to periplasm)
   choline alfoscerate [extracellular space] ⇌ choline alfoscerate [periplasm]
   Genes: PEGABIJF_04464 or PEGABIJF_03739 or PEGABIJF_02955 or PEGABIJF_01723

197. UMP transport via diffusion (extracellular to periplasm)
   uridine 5'-monophosphate(2-) [extracellular space] ⇌ uridine 5'-monophosphate(2-) [periplasm]
   Genes: PEGABIJF_03739 or PEGABIJF_02955 or PEGABIJF_01723 or PEGABIJF_04464

198. D-glucose 1-phosphate transport via diffusion
   D-glucopyranose 1-phosphate(2-) [extracellular space] ⇌ D-glucopyranose 1-phosphate(2-) [periplasm]
   Genes: PEGABIJF_04464 or PEGABIJF_03739 or PEGABIJF_02955 or PEGABIJF_01723

199. shikimate transport via diffusion (extracellular to periplasm)
   shikimate [extracellular space] ⇌ shikimate [periplasm]
   Genes: PEGABIJF_04464 or PEGABIJF_03739 or PEGABIJF_02955 or PEGABIJF_01723

200. Manganese (Mn+2) transport via diffusion (extracellular to periplasm)
   manganese(2+) [extracellular space] ⇌ manganese(2+) [periplasm]
   Genes: PEGABIJF_04464 or PEGABIJF_03739 or PEGABIJF_02955 or PEGABIJF_01723

201. D-galactose 1-phosphate transport via diffusion (extracellular to periplasm)
   alpha-D-galactose 1-phosphate(2-) [extracellular space] ⇌ alpha-D-galactose 1-phosphate(2-) [periplasm]
   Genes: PEGABIJF_04464 or PEGABIJF_03739 or PEGABIJF_02955 or PEGABIJF_01723

202. superoxide anion transport via diffusion (extracellular to periplasm)
   superoxide [extracellular space] ⇌ superoxide [periplasm]
   Genes: PEGABIJF_02955 or PEGABIJF_01723 or PEGABIJF_04464 or PEGABIJF_03739

203. L-homoserine transport via diffusion (extracellular to periplasm)
   L-homoserine [extracellular space] ⇌ L-homoserine [periplasm]
   Genes: PEGABIJF_04464 or PEGABIJF_03739 or PEGABIJF_02955 or PEGABIJF_01723

204. SO2 transport via diffusion (extracellular to periplasm)
   sulfur dioxide [extracellular space] ⇌ sulfur dioxide [periplasm]
   Genes: PEGABIJF_04464 or PEGABIJF_03739 or PEGABIJF_02955 or PEGABIJF_01723

205. dAMP transport via diffusion (extracellular to periplasm)
   2'-deoxyadenosine 5'-monophosphate(2-) [extracellular space] ⇌ 2'-deoxyadenosine 5'-monophosphate(2-) [periplasm]
   Genes: PEGABIJF_04464 or PEGABIJF_03739 or PEGABIJF_02955 or PEGABIJF_01723

206. dCMP transport via diffusion (extracellular to periplasm)
   2'-deoxycytosine 5'-monophosphate(2-) [extracellular space] ⇌ 2'-deoxycytosine 5'-monophosphate(2-) [periplasm]
   Genes: PEGABIJF_04464 or PEGABIJF_03739 or PEGABIJF_02955 or PEGABIJF_01723

207. dGMP transport via diffusion (extracellular to periplasm)
   2'-deoxyguanosine 5'-monophosphate(2-) [extracellular space] ⇌ 2'-deoxyguanosine 5'-monophosphate(2-) [periplasm]
   Genes: PEGABIJF_04464 or PEGABIJF_03739 or PEGABIJF_02955 or PEGABIJF_01723

208. dTMP transport via diffusion (extracellular to periplasm)
   dTMP(2-) [extracellular space] ⇌ dTMP(2-) [periplasm]
   Genes: PEGABIJF_04464 or PEGABIJF_03739 or PEGABIJF_02955 or PEGABIJF_01723

209. O-Acetyl-L-serine transport via diffusion (extracellular to periplasm)
   O-acetyl-L-serine [extracellular space] ⇌ O-acetyl-L-serine [periplasm]
   Genes: PEGABIJF_02955 or PEGABIJF_01723 or PEGABIJF_04464 or PEGABIJF_03739

210. D-alanyl-D-alanine (DalaDala) transport via diffusion (extracellular to periplasm)
   D-alanyl-D-alanine zwitterion [extracellular space] ⇌ D-alanyl-D-alanine zwitterion [periplasm]
   Genes: PEGABIJF_04464 or PEGABIJF_03739 or PEGABIJF_02955 or PEGABIJF_01723

211. Malate transport via diffusion (extracellular to periplasm)
   (S)-malate(2-) [extracellular space] ⇌ (S)-malate(2-) [periplasm]
   Genes: PEGABIJF_04464 or PEGABIJF_03739 or PEGABIJF_02955 or PEGABIJF_01723

212. nitrate transport via diffusion (extracellular to periplasm)
   nitrate [extracellular space] ⇌ nitrate [periplasm]
   Genes: PEGABIJF_02955 or PEGABIJF_04464 or PEGABIJF_03739 or PEGABIJF_01723

213. ribose transport via diffusion (extracellular to periplasm)
   D-ribofuranose [extracellular space] ⇌ D-ribofuranose [periplasm]
   Genes: PEGABIJF_04464 or PEGABIJF_03739 or PEGABIJF_02955 or PEGABIJF_01723

214. Thiamine transport via diffusion (extracellular to periplasm)
   thiamine(1+) [extracellular space] ⇌ thiamine(1+) [periplasm]
   Genes: PEGABIJF_04464 or PEGABIJF_03739 or PEGABIJF_02955 or PEGABIJF_01723

215. L-xylulose transport via diffusion (extracellular to periplasm)
   L-xylulose [extracellular space] ⇌ L-xylulose [periplasm]
   Genes: PEGABIJF_04464 or PEGABIJF_03739 or PEGABIJF_02955 or PEGABIJF_01723

216. Allose transport via diffusion (extracellular to periplasm)
   aldehydo-D-allose [extracellular space] ⇌ aldehydo-D-allose [periplasm]
   Genes: PEGABIJF_03739 or PEGABIJF_04464 or PEGABIJF_02955 or PEGABIJF_01723

217. dihydroxyphenylacetaldehyde transport via diffusion (extracellular to periplasm)
   3,4-dihydroxyphenylacetaldehyde [extracellular space] ⇌ 3,4-dihydroxyphenylacetaldehyde [periplasm]
   Genes: PEGABIJF_04464 or PEGABIJF_03739 or PEGABIJF_02955 or PEGABIJF_01723

218. L-proline transport via diffusion (extracellular to periplasm)
   L-proline [extracellular space] ⇌ L-proline [periplasm]
   Genes: PEGABIJF_02955 or PEGABIJF_01723 or PEGABIJF_04464 or PEGABIJF_03739

219. guanosine transport via diffusion (extracellular to periplasm)
   guanosine [extracellular space] ⇌ guanosine [periplasm]
   Genes: PEGABIJF_04464 or PEGABIJF_03739 or PEGABIJF_02955 or PEGABIJF_01723

220. D-sorbitol transport via diffusion (extracellular to periplasm)
   D-glucitol [extracellular space] ⇌ D-glucitol [periplasm]
   Genes: PEGABIJF_04464 or PEGABIJF_03739 or PEGABIJF_02955 or PEGABIJF_01723

221. formate transport via diffusion (extracellular to periplasm)
   formate [extracellular space] ⇌ formate [periplasm]
   Genes: PEGABIJF_04464 or PEGABIJF_03739 or PEGABIJF_02955 or PEGABIJF_01723

222. alpha-ketoglutarate transport via diffusion (extracellular to periplasm)
   2-oxoglutarate(2-) [extracellular space] ⇌ 2-oxoglutarate(2-) [periplasm]
   Genes: PEGABIJF_04464 or PEGABIJF_03739 or PEGABIJF_02955 or PEGABIJF_01723

223. allantoin transport via diffusion (extracellular to periplasm)
   1-(5-hydroxy-2-oxo-2,3-dihydroimidazol-4-yl)urea [extracellular space] ⇌ 1-(5-hydroxy-2-oxo-2,3-dihydroimidazol-4-yl)urea [periplasm]
   Genes: PEGABIJF_04464 or PEGABIJF_03739 or PEGABIJF_02955 or PEGABIJF_01723

224. L-asparagine transport via diffusion (extracellular to periplasm)
   L-asparagine [extracellular space] ⇌ L-asparagine [periplasm]
   Genes: PEGABIJF_04464 or PEGABIJF_03739 or PEGABIJF_02955 or PEGABIJF_01723

225. propanal transport via diffusion (extracellular to periplasm)
   propanal [extracellular space] ⇌ propanal [periplasm]
   Genes: PEGABIJF_04464 or PEGABIJF_03739 or PEGABIJF_02955 or PEGABIJF_01723

226. calcium (Ca+2) transport via diffusion (extracellular to periplasm), EC 3.6.3.8
   calcium(2+) [extracellular space] ⇌ calcium(2+) [periplasm]
   Genes: PEGABIJF_04464 or PEGABIJF_03739 or PEGABIJF_02955 or PEGABIJF_01723

227. copper (Cu+1) transport via diffusion (extracellular to periplasm)
   copper(1+) [extracellular space] ⇌ copper(1+) [periplasm]
   Genes: PEGABIJF_04464 or PEGABIJF_03739 or PEGABIJF_02955 or PEGABIJF_01723

228. (R)-Propane-1,2-diol transport via diffusion (extracellular to periplasm)
   (R)-propane-1,2-diol [extracellular space] ⇌ (R)-propane-1,2-diol [periplasm]
   Genes: PEGABIJF_04464 or PEGABIJF_03739 or PEGABIJF_02955 or PEGABIJF_01723

229. L-Prolinylglycine transport via diffusion (extracellular to periplasm)
   L-prolinylglycine zwitterion [extracellular space] ⇌ L-prolinylglycine zwitterion [periplasm]
   Genes: PEGABIJF_04464 or PEGABIJF_03739 or PEGABIJF_02955 or PEGABIJF_01723

230. fructose 6-phosphate transport via diffusion (extracellular to periplasm)
   beta-D-fructofuranose 6-phosphate(2-) [extracellular space] ⇌ beta-D-fructofuranose 6-phosphate(2-) [periplasm]
   Genes: PEGABIJF_04464 or PEGABIJF_03739 or PEGABIJF_02955 or PEGABIJF_01723

231. D-glucosamine 6-phosphate transport via diffusion (extracellular to periplasm)
   alpha-D-glucosamine 6-phosphate(1-) [extracellular space] ⇌ alpha-D-glucosamine 6-phosphate(1-) [periplasm]
   Genes: PEGABIJF_04464 or PEGABIJF_03739 or PEGABIJF_02955 or PEGABIJF_01723

232. L-Cysteinylglycine transport via diffusion (extracellular to periplasm)
   L-cysteinylglycine zwitterion [extracellular space] ⇌ L-cysteinylglycine zwitterion [periplasm]
   Genes: PEGABIJF_04464 or PEGABIJF_03739 or PEGABIJF_02955 or PEGABIJF_01723

233. glutathione (ox) transport via diffusion (extracellular to periplasm)
   glutathione disulfide(2-) [extracellular space] ⇌ glutathione disulfide(2-) [periplasm]
   Genes: PEGABIJF_04464 or PEGABIJF_03739 or PEGABIJF_02955 or PEGABIJF_01723

234. glutathione transport via diffusion (extracellular to periplasm)
   glutathionate(1-) [extracellular space] ⇌ glutathionate(1-) [periplasm]
   Genes: PEGABIJF_04464 or PEGABIJF_03739 or PEGABIJF_02955 or PEGABIJF_01723

235. L-galactonate transport via diffusion (extracellular to periplasm)
   L-galactonate [extracellular space] ⇌ L-galactonate [periplasm]
   Genes: PEGABIJF_01723 or PEGABIJF_02955 or PEGABIJF_03739 or PEGABIJF_04464

236. D-Malate transport via diffusion (extracellular to periplasm)
   (R)-malate(2-) [extracellular space] ⇌ (R)-malate(2-) [periplasm]
   Genes: PEGABIJF_02955 or PEGABIJF_01723 or PEGABIJF_04464 or PEGABIJF_03739

237. Orotate transport via diffusion (extracellular to periplasm)
   orotate [extracellular space] ⇌ orotate [periplasm]
   Genes: PEGABIJF_02955 or PEGABIJF_03739 or PEGABIJF_01723 or PEGABIJF_04464

238. 5-Dehydro-D-gluconate transport via diffusion (extracellular to periplasm)
   5-dehydro-D-gluconate [extracellular space] ⇌ 5-dehydro-D-gluconate [periplasm]
   Genes: PEGABIJF_02955 or PEGABIJF_04464 or PEGABIJF_03739 or PEGABIJF_01723

239. tungstate transport via diffusion (extracellular to periplasm)
   tungstate [extracellular space] ⇌ tungstate [periplasm]
   Genes: PEGABIJF_03739 or PEGABIJF_01723 or PEGABIJF_02955 or PEGABIJF_04464

240. 5-Methylthio-D-ribose transport via proton diffusion (extracellular to periplasm)
   S-methyl-5-thio-D-ribofuranose [extracellular space] ⇌ S-methyl-5-thio-D-ribofuranose [periplasm]
   Genes: PEGABIJF_02955 or PEGABIJF_03739 or PEGABIJF_01723 or PEGABIJF_04464

241. propionate transport via diffusion
   propionate [extracellular space] ⇌ propionate [periplasm]
   Genes: PEGABIJF_04464 or PEGABIJF_02955 or PEGABIJF_03739 or PEGABIJF_01723

242. psicoselysine transporter via diffusion (extracellular)
   psicosyllysine(1+) [extracellular space] ⇌ psicosyllysine(1+) [periplasm]
   Genes: PEGABIJF_03739 or PEGABIJF_01723 or PEGABIJF_02955 or PEGABIJF_04464

243. thymine transport via diffusion (extracellular to periplasm)
   thymine [extracellular space] ⇌ thymine [periplasm]
   Genes: PEGABIJF_04464 or PEGABIJF_02955 or PEGABIJF_01723 or PEGABIJF_03739

244. L-alanyl-D-glutamate transport via diffusion (extracellular to periplasm)
   L-alanyl-D-glutamate(1-) [extracellular space] ⇌ L-alanyl-D-glutamate(1-) [periplasm]
   Genes: PEGABIJF_01723 or PEGABIJF_02955 or PEGABIJF_04464 or PEGABIJF_03739

245. 3-hydroxypropionate transport via diffusion (extracellular to periplasm)
   3-hydroxypropionate [extracellular space] ⇌ 3-hydroxypropionate [periplasm]
   Genes: PEGABIJF_02955 or PEGABIJF_03739 or PEGABIJF_01723 or PEGABIJF_04464

246. Minocycline transport via diffusion (extracellular to periplasm)
   minocycline zwitterion [extracellular space] ⇌ minocycline zwitterion [periplasm]
   Genes: PEGABIJF_02955 or PEGABIJF_04464 or PEGABIJF_03739 or PEGABIJF_01723

247. Doxorubicin transport via diffusion (extracellular to periplasm)
   doxorubicin [extracellular space] ⇌ doxorubicin [periplasm]
   Genes: PEGABIJF_03739 or PEGABIJF_01723 or PEGABIJF_02955 or PEGABIJF_04464

248. selenate transport via diffusion (extracellular to periplasm)
   selenate [extracellular space] ⇌ selenate [periplasm]
   Genes: PEGABIJF_02955 or PEGABIJF_03739 or PEGABIJF_01723 or PEGABIJF_04464

249. Methanol transport via diffusion (extracellular to periplasm)
   methanol [extracellular space] ⇌ methanol [periplasm]
   Genes: PEGABIJF_03739 or PEGABIJF_02955 or PEGABIJF_01723 or PEGABIJF_04464

250. Tetracycline transport via diffusion (extracellular to periplasm)
   tetracycline zwitterion [extracellular space] ⇌ tetracycline zwitterion [periplasm]
   Genes: PEGABIJF_03739 or PEGABIJF_04464 or PEGABIJF_02955 or PEGABIJF_01723

251. Chloramphenicol transport via diffusion (extracellular to periplasm)
   chloramphenicol [extracellular space] ⇌ chloramphenicol [periplasm]
   Genes: PEGABIJF_01723 or PEGABIJF_03739 or PEGABIJF_02955 or PEGABIJF_04464

252. L-alanyl-L-glutamate transport via diffusion (extracellular to periplasm)
   L-alanyl-L-glutamate(1-) [extracellular space] ⇌ L-alanyl-L-glutamate(1-) [periplasm]
   Genes: PEGABIJF_02955 or PEGABIJF_04464 or PEGABIJF_03739 or PEGABIJF_01723

253. selenite transport via diffusion (extracellular to periplasm)
   selenite(2-) [extracellular space] ⇌ selenite(2-) [periplasm]
   Genes: PEGABIJF_02955 or PEGABIJF_03739 or PEGABIJF_01723 or PEGABIJF_04464

254. D-tartrate transport via diffusion (extracellular to periplasm)
   D-tartrate(2-) [extracellular space] ⇌ D-tartrate(2-) [periplasm]
   Genes: PEGABIJF_02955 or PEGABIJF_01723 or PEGABIJF_04464 or PEGABIJF_03739

255. Biotin transport via diffusion (extracellular to periplasm)
   biotinate [extracellular space] ⇌ biotinate [periplasm]
   Genes: PEGABIJF_01723 or PEGABIJF_02955 or PEGABIJF_04464 or PEGABIJF_03739

256. arbutin transport via diffusion (extracellular to periplasm)
   hydroquinone O-beta-D-glucopyranoside [extracellular space] → hydroquinone O-beta-D-glucopyranoside [periplasm]
   Genes: PEGABIJF_01723 or PEGABIJF_03739 or PEGABIJF_02955 or PEGABIJF_04464

257. pyridoxal transport via diffusion (extracellular)
   pyridoxal [extracellular space] ⇌ pyridoxal [periplasm]
   Genes: PEGABIJF_01723 or PEGABIJF_03739 or PEGABIJF_02955 or PEGABIJF_04464

258. pyridoxine transport via diffusion (extracellular)
   pyridoxine [extracellular space] ⇌ pyridoxine [periplasm]
   Genes: PEGABIJF_01723 or PEGABIJF_03739 or PEGABIJF_02955 or PEGABIJF_04464

259. D-xylonate transport via diffusion (extracellular)
   D-xylonate [extracellular space] ⇌ D-xylonate [periplasm]
   Genes: PEGABIJF_02955 or PEGABIJF_03739 or PEGABIJF_01723

260. pyridoxamine transport via diffusion (extracellular)
   pyridoxaminium(1+) [extracellular space] ⇌ pyridoxaminium(1+) [periplasm]
   Genes: PEGABIJF_01723 or PEGABIJF_03739 or PEGABIJF_02955 or PEGABIJF_04464

261. Pseudouridine transport via diffusion (extracellular to periplasm)
   pseudouridine [extracellular space] ⇌ pseudouridine [periplasm]
   Genes: PEGABIJF_03739 or PEGABIJF_02955 or PEGABIJF_01723 or PEGABIJF_04464

262. chitobiose transport via diffusion (extracellular to periplasm)
   N,N'-diacetylchitobiose [extracellular space] ⇌ N,N'-diacetylchitobiose [periplasm]
   Genes: PEGABIJF_01723 or PEGABIJF_03739 or PEGABIJF_02955 or PEGABIJF_04464 or PEGABIJF_04092

263. D-carnitine transport via diffusion (extracellular to periplasm)
   (S)-carnitine [extracellular space] ⇌ (S)-carnitine [periplasm]
   Genes: PEGABIJF_02955 or PEGABIJF_01723 or PEGABIJF_04464 or PEGABIJF_03739

264. Cellobiose transport via diffusion (extracellular to periplasm)
   cellobiose [extracellular space] ⇌ cellobiose [periplasm]
   Genes: PEGABIJF_04464 or PEGABIJF_02955 or PEGABIJF_03739 or PEGABIJF_01723

265. uric acid transport
   7H-purine-2,6,8-triol [extracellular space] ⇌ 7H-purine-2,6,8-triol [periplasm]
   Genes: PEGABIJF_01723 or PEGABIJF_04464 or PEGABIJF_03739 or PEGABIJF_02955

266. Fluoride transport via diffusion
   fluoride [periplasm] ⇌ fluoride [extracellular space]
   Genes: PEGABIJF_04464 or PEGABIJF_03739 or PEGABIJF_01723 or PEGABIJF_02955

267. L cystine transport via diffusion extracellular to periplasm
   L-cystine [extracellular space] ⇌ L-cystine [periplasm]
   Genes: PEGABIJF_03739 or PEGABIJF_04464 or PEGABIJF_02955 or PEGABIJF_01723

268. Quinate transport via diffusion (extracellular to periplasm)
   (-)-quinic acid [extracellular space] ⇌ (-)-quinic acid [periplasm]
   Genes: PEGABIJF_01723 or PEGABIJF_02955 or PEGABIJF_04464 or PEGABIJF_03739

Subsystem: Transport, Outer Membrane Porin